YL44 (AGStecher/OMM12-Resource): beta-D-glucuronide and D-glucuronate degradation
Organism: Akkermansia muciniphila
4 reactions and 2 genes.

1. beta-D-glucuronoside glucuronosohydrolase (rxn11513_c0), EC 3.2.1.31
   H2O + Luteolin 7-O-[beta-D-glucuronosyl-(1->2)-beta-D-glucuronide]-4'-O-beta-D- glucuronide => Glucuronate + Luteolin 7-O-beta-D-diglucuronide  (cytosol)
   Genes: QQR33732_1 or QQR33734_1
   KEGG R08127; MetaNetX MNXR111706

2. SN38 glucuronide glucuronosohydrolase (rxn11788_c0), EC 3.2.1.31
   H2O + SN-38G => Glucuronate + SN-38  (cytosol)
   Genes: QQR33732_1 or QQR33734_1
   KEGG R08260; MetaNetX MNXR111815

3. beta-D-glucuronoside glucuronosohydrolase (rxn15725_c0), EC 3.2.1.31
   H2O + Luteolin 7-O-[beta-D-glucuronosyl-(1->2)-beta-D-glucuronide]-4'-O-beta-D- glucuronide => Luteolin 7-O-beta-D-diglucuronide + beta-D-Glucuronic acid  (cytosol)
   Genes: QQR33732_1 or QQR33734_1

4. SN38 glucuronide glucuronosohydrolase (rxn15727_c0), EC 3.2.1.31
   H2O + SN-38G => SN-38 + beta-D-Glucuronic acid  (cytosol)
   Genes: QQR33732_1 or QQR33734_1

Genes: QQR33732_1, QQR33734_1